A KEGG organism pathway
Organism: Geobacillus sp. Y412MC61 (Prokaryotes > Bacteria > Bacilli > Geobacillus)
Projected from a reference pathway through KEGG orthologs, so not all of it need apply to this organism.

Reaction sequence 1:
(1) Phosphatidate => CDP-diacylglycerol. CTP + Phosphatidate <=> Diphosphate + CDP-diacylglycerol (R01799, EC 2.7.7.41). Catalysed by phosphatidate cytidylyltransferase: GYMC61_2038.
(2) CDP-diacylglycerol => Phosphatidylserine. CDP-diacylglycerol + L-Serine <=> CMP + Phosphatidylserine (R01800, EC 2.7.8.8). Catalysed by CDP-diacylglycerol---serine O-phosphatidyltransferase: GYMC61_0988.
(3) Phosphatidylserine => Phosphatidylethanolamine. Phosphatidylserine <=> Phosphatidylethanolamine + CO2 (R02055, EC 4.1.1.65). Catalysed by phosphatidylserine decarboxylase: GYMC61_0989.

Further reactions:
* 1,2-Diacyl-sn-glycerol => Phosphatidate. ATP + 1,2-Diacyl-sn-glycerol <=> ADP + Phosphatidate (R02240, EC 2.7.1.107). Catalysed by diacylglycerol kinase (ATP): GYMC61_1224.
* sn-Glycero-3-phosphocholine => sn-Glycerol 3-phosphate + Choline. sn-Glycero-3-phosphocholine + H2O <=> Choline + sn-Glycerol 3-phosphate (R01030, EC 3.1.4.46). Catalysed by glycerophosphoryl diester phosphodiesterase: GYMC61_0258, GYMC61_2623.
* sn-Glycerol 3-phosphate <=> Glycerone phosphate. sn-Glycerol 3-phosphate + NAD+ <=> Glycerone phosphate + NADH + H+ (R00842, EC 1.1.1.94). Catalysed by glycerol-3-phosphate dehydrogenase (NAD(P)+): GYMC61_0461.
* 1-Acyl-sn-glycerol 3-phosphate => Phosphatidate. Phosphatidate + CoA <=> 1-Acyl-sn-glycerol 3-phosphate + Acyl-CoA (R02241, EC 2.3.1.51). Catalysed by 1-acyl-sn-glycerol-3-phosphate acyltransferase: GYMC61_0454.
* Glycerone phosphate => sn-Glycerol 1-phosphate. sn-Glycerol 1-phosphate + NAD+ <=> Glycerone phosphate + NADH + H+ (R05679, EC 1.1.1.261). Catalysed by glycerol-1-phosphate dehydrogenase [NAD(P)+]: GYMC61_2721.
* sn-Glycerol 1-phosphate => Heptaprenylglyceryl phosphate. sn-Glycerol 1-phosphate + all-trans-Heptaprenyl diphosphate <=> Heptaprenylglyceryl phosphate + Diphosphate (R12699, EC 2.5.1.-). Catalysed by heptaprenylglyceryl phosphate synthase: GYMC61_1145.
* Heptaprenylglycerol => Diacetylheptaprenylglycerol. Heptaprenylglycerol + 2 Acetyl-CoA <=> Diacetylheptaprenylglycerol + 2 CoA (R12701, EC 2.3.1.-). Catalysed by heptaprenylglycerol acetyltransferase: GYMC61_3167.
* Glycerone phosphate => sn-Glycerol 1-phosphate. sn-Glycerol 1-phosphate + NADP+ <=> Glycerone phosphate + NADPH + H+ (R05680, EC 1.1.1.261). Catalysed by glycerol-1-phosphate dehydrogenase [NAD(P)+]: GYMC61_2721.
* sn-Glycerol 3-phosphate <=> Glycerone phosphate. sn-Glycerol 3-phosphate + NADP+ <=> Glycerone phosphate + NADPH + H+ (R00844, EC 1.1.1.94). Catalysed by glycerol-3-phosphate dehydrogenase (NAD(P)+): GYMC61_0461.
* sn-Glycerol 3-phosphate <=> Glycerone phosphate. sn-Glycerol 3-phosphate + FAD <=> Glycerone phosphate + FADH2 (R00848, EC 1.1.5.3). Catalysed by glycerol-3-phosphate dehydrogenase: GYMC61_0527.
* sn-Glycerol 3-phosphate => 1-Acyl-sn-glycerol 3-phosphate. Acyl phosphate + sn-Glycerol 3-phosphate <=> 1-Acyl-sn-glycerol 3-phosphate + Orthophosphate (R12241, EC 2.3.1.275). Catalysed by acyl phosphate:glycerol-3-phosphate acyltransferase: GYMC61_2579.
* sn-Glycero-3-phosphoethanolamine => Ethanolamine + sn-Glycerol 3-phosphate. sn-Glycero-3-phosphoethanolamine + H2O <=> Ethanolamine + sn-Glycerol 3-phosphate (R01470, EC 3.1.4.46). Catalysed by glycerophosphoryl diester phosphodiesterase: GYMC61_0258, GYMC61_2623.
* CDP-diacylglycerol => Phosphatidylglycerophosphate. CDP-diacylglycerol + sn-Glycerol 3-phosphate <=> CMP + Phosphatidylglycerophosphate (R01801, EC 2.7.8.5). Catalysed by CDP-diacylglycerol---glycerol-3-phosphate 3-phosphatidyltransferase: GYMC61_2079.
* Phosphatidylglycerophosphate => Phosphatidylglycerol. Phosphatidylglycerophosphate + H2O <=> Phosphatidylglycerol + Orthophosphate (R02029, EC 3.1.3.27). Catalysed by phosphatidylglycerophosphatase: GYMC61_0991.
* Phosphatidylglycerol => Cardiolipin. 2 Phosphatidylglycerol <=> Cardiolipin + Glycerol (R07390, EC 2.7.8.-). Catalysed by cardiolipin synthase A/B: GYMC61_1621, GYMC61_3455.

Name of this pathway: Glycerophospholipid metabolism - Geobacillus sp. Y412MC61
KEGG pathway gyc00564
Class: Metabolism > Lipid metabolism

Modules complete in this genome:
* Phosphatidylethanolamine (PE) biosynthesis, PA => PS => PE (M00093)
